Cardiolipin Biosynthesis CL(18:4(6Z,9Z,12Z,15Z)/16:1(9Z)/18:4(6Z,9Z,12Z,15Z)/18:0) (SMP0659863)

Organism: Rattus norvegicus
Category: Metabolite Pathway / Metabolic
Propagated by homology from SMP021932

Summary
Cardiolipin (CL) is an important component of the inner mitochondrial membrane where it constitutes about 20% of the total lipid composition. It is essential for the optimal function of numerous enzymes that are involved in mitochondrial energy metabolism (Wikipedia). Cardiolipin biosynthesis occurs mainly in the mitochondria, but there also exists an alternative synthesis route for CDP-diacylglycerol that takes place in the endoplasmic reticulum. This second route may supplement this pathway. All membrane-localized enzymes are coloured dark green in the image. First, dihydroxyacetone phosphate (or glycerone phosphate) from glycolysis is used by the cytosolic enzyme glycerol-3-phosphate dehydrogenase [NAD(+)] to synthesize sn-glycerol 3-phosphate. Second, the mitochondrial outer membrane enzyme glycerol-3-phosphate acyltransferase esterifies an acyl-group to the sn-1 position of sn-glycerol 3-phosphate to form 1-acyl-sn-glycerol 3-phosphate (lysophosphatidic acid or LPA). Third, the enzyme 1-acyl-sn-glycerol-3-phosphate acyltransferase converts LPA into phosphatidic acid (PA or 1,2-diacyl-sn-glycerol 3-phosphate) by esterifying an acyl-group to the sn-2 position of the glycerol backbone. PA is then transferred to the inner mitochondrial membrane to continue cardiolipin synthesis. Fourth, magnesium-dependent phosphatidate cytidylyltransferase catalyzes the conversion of PA into CDP-diacylglycerol. Fifth, CDP-diacylglycerol--glycerol-3-phosphate 3-phosphatidyltransferase synthesizes phosphatidylglycerophosphate (PGP). Sixth, phosphatidylglycerophosphatase and protein-tyrosine phosphatase dephosphorylates PGP to form phosphatidylglycerol (PG). Last, cardiolipin synthase catalyzes the synthesis of cardiolipin by transferring a phosphatidyl group from a second CDP-diacylglycerol to PG. It requires a divalent metal cation cofactor.

References
PMID 15057822, PMID 22673903, PMID 15489334, PMID 15632090